One subsystem of KB1 (AGStecher/OMM12-Resource), a genome-scale metabolic model of Enterococcus faecalis: 13 reactions and 7 genes.

- D-Glucose + ATP -> H+ + ADP + D-glucose-6-phosphate in the cytosol. ATP:D-glucose 6-phosphotransferase (EC 2.7.1.1, 2.7.1.2), encoded by QQR11134_1.
- D-glucose-6-phosphate <-> D-fructose-6-phosphate in the cytosol. D-glucose-6-phosphate aldose-ketose-isomerase (EC 5.3.1.9), encoded by QQR12115_1.
- beta-D-Glucose 6-phosphate <-> D-fructose-6-phosphate in the cytosol. beta-D-Glucose 6-phosphate ketol-isomerase (EC 5.3.1.9), encoded by QQR12115_1.
- D-glucose-6-phosphate <-> beta-D-Glucose 6-phosphate in the cytosol. alpha-D-Glucose 6-phosphate ketol-isomerase (EC 5.3.1.9), encoded by QQR12115_1.
- H2O + D-Glucosamine phosphate -> NH3 + D-fructose-6-phosphate in the cytosol. D-glucosamine-6-phosphate aminohydrolase (ketol isomerizing) (EC 3.5.99.6, 5.3.1.10), encoded by QQR11373_1.
- beta-D-Glucose + ATP -> H+ + ADP + beta-D-Glucose 6-phosphate in the cytosol. ATP:beta-D-glucose 6-phosphotransferase (EC 2.7.1.1, 2.7.1.2), encoded by QQR11134_1.
- Acetyl-CoA + D-Glucosamine phosphate -> H+ + CoA + N-Acetyl-D-glucosamine 6-phosphate in the cytosol. Acetyl-CoA:D-glucosamine-6-phosphate N-acetyltransferase (EC 2.3.1.4), encoded by QQR12823_1.
- N-Acetyl-D-glucosamine 6-phosphate <-> N-Acetyl-D-glucosamine1-phosphate in the cytosol. N-Acetyl-D-glucosamine 1-phosphate 1,6-phosphomutase (EC 5.4.2.3, 2.7.5.2), encoded by QQR12543_1.
- UTP + N-Acetyl-D-glucosamine1-phosphate <-> PPi + UDP-N-acetylglucosamine in the cytosol. UTP:N-acetyl-alpha-D-glucosamine-1-phosphate uridylyltransferase (EC 2.7.7.23), encoded by QQR10878_1.
- UDP-N-acetylglucosamine <-> UDP-N-acetyl-D-galactosamine in the cytosol. UDP-N-acetyl-D-glucosamine 4-epimerase (EC 5.1.3.2), encoded by QQR11139_1.
- H2O + D-Glucosamine phosphate -> NH3 + 6-O-phosphonato-beta-D-fructofuranose in the cytosol. D-glucosamine-6-phosphate aminohydrolase (ketol isomerizing) (EC 3.5.99.6, 5.3.1.10), encoded by QQR11373_1.
- 6-O-phosphonato-alpha-D-glucopyranose <-> 6-O-phosphonato-beta-D-fructofuranose in the cytosol. alpha-D-Glucose 6-phosphate ketol-isomerase (EC 5.3.1.9), encoded by QQR12115_1.
- ATP + ALPHA-D-GLUCOSE -> H+ + ADP + 6-O-phosphonato-alpha-D-glucopyranose in the cytosol. ATP:alpha-D-glucose 6-phosphotransferase (EC 2.7.1.1, 2.7.1.2), encoded by QQR11134_1.

Genes: QQR11134_1, QQR10878_1, QQR11139_1, QQR11373_1, QQR12115_1, QQR12823_1, QQR12543_1

Subsystem: UDP-N-acetyl-D-galactosamine biosynthesis II